# Polyketide sugar unit biosynthesis - Streptococcus pyogenes MGAS1882 (serotype M59)
KEGG pathway stx00523
Organism: Streptococcus pyogenes MGAS1882 (serotype M59) (Prokaryotes > Bacteria > Bacilli > Streptococcus)
Derived from the reference map by orthology, which does not show that the pathway is active here.
Class: Metabolism > Metabolism of terpenoids and polyketides

dTDP-L-Rha biosynthesis, Glc-1P => dTDP-L-Rha (module M00793, complete in this genome):
1) D-Glucose 1-phosphate => dTDP-glucose. dTTP + D-Glucose 1-phosphate <=> Diphosphate + dTDP-glucose (R02328, EC 2.7.7.24). Catalysed by glucose-1-phosphate thymidylyltransferase: rfbA (MGAS1882_0759).
2) dTDP-glucose => dTDP-4-oxo-6-deoxy-D-glucose. dTDP-glucose <=> dTDP-4-oxo-6-deoxy-D-glucose + H2O (R06513, EC 4.2.1.46). Catalysed by dTDP-glucose 4,6-dehydratase: rfbB (MGAS1882_0761).
3) dTDP-4-oxo-6-deoxy-D-glucose <=> dTDP-4-dehydro-beta-L-rhamnose (R06514, EC 5.1.3.13). Catalysed by dTDP-4-dehydrorhamnose 3,5-epimerase: rfbC (MGAS1882_0760).
4) dTDP-4-dehydro-beta-L-rhamnose => dTDP-L-rhamnose. dTDP-L-rhamnose + NADP+ <=> dTDP-4-dehydro-beta-L-rhamnose + NADPH + H+ (R02777, EC 1.1.1.133). Catalysed by dTDP-4-dehydrorhamnose reductase: rmlD (MGAS1882_0626).

Compounds on the reference map, across all species:
D-Glucose 1-phosphate; dTDP-4-dehydro-beta-L-rhamnose; dTDP-glucose; dTDP-6-deoxy-beta-L-talose; dTDP-L-rhamnose; dTDP-4-amino-4,6-dideoxy-D-glucose; dTDP-D-glucuronate; dTDP-3,4-dioxo-2,6-dideoxy-D-glucose; dTDP-D-fucose; dTDP-4-dimethylamino-4,6-dideoxy-5-C-methyl-D-allose; dTDP-4-oxo-5-C-methyl-L-rhamnose; dTDP-4-amino-4,6-dideoxy-5-C-methyl-D-allose; dTDP-4-oxo-6-deoxy-D-glucose; dTDP-3-oxo-6-deoxy-D-glucose; dTDP-3-oxo-4,6-dideoxy-D-glucose; dTDP-3-amino-3,4,6-trideoxy-D-glucose; dTDP-D-desosamine; dTDP-6-deoxy-D-allose; dTDP-3-methyl-4-oxo-2,6-dideoxy-L-allose; dTDP-L-mycarose; Maltol; dTDP-L-megosamine; dTDP-L-olivose; dTDP-L-oleandrose; dTDP-4-oxo-2,6-dideoxy-D-glucose; dTDP-3-amino-3,6-dideoxy-D-glucose; dTDP-4-oxo-6-deoxy-D-allose; dTDP-4-oxo-2,6-dideoxy-L-mannose; dTDP-4-oxo-2,6-dideoxy-D-allose; dTDP-D-mycaminose; dTDP-3-amino-2,3,6-trideoxy-4-keto-D-glucose; dTDP-5-dimethyl-L-lyxose; dTDP-3-oxo-2,6-dideoxy-D-glucose; dTDP-2,6-dideoxy-D-kanosamine; dTDP-D-angolosamine; dTDP-4-oxo-2,3,6-trideoxy-D-glucose; dTDP-4-amino-2,3,4,6-tetradeoxy-D-glucose; dTDP-D-forosamine; dTDP-3-methyl-4-oxo-2,6-dideoxy-D-glucose; dTDP-3-amino-3,6-dideoxy-alpha-D-galactopyranose; dTDP-3-dimethylamino-3,6-dideoxy-alpha-D-galactopyranose; dTDP-3-dehydro-6-deoxy-alpha-D-galactopyranose; dTDP-3-acetamido-3,6-dideoxy-alpha-D-galactopyranose; dTDP-alpha-D-fucofuranose; dTDP-3-O-methyl-4-oxo-2,6-dideoxy-L-mannose; dTDP-3-N,N-dimethylamino-2,3,6-trideoxy-4-keto-D-glucose; dTDP-3-N,N-dimethylamino-4-oxo-2,3,6-trideoxy-L-allose; dTDP-4-hydroxyamino-4,6-dideoxy-alpha-D-glucose; dTDP-4-deoxy-4-thio-alpha-D-digitoxose; dTDP-3-O-methyl-beta-L-rhamnose; dTDP-4-oxo-alpha-D-xylose; dTDP-4-oxo-2-deoxy-alpha-D-pentos-2-ene; dTDP-4-oxo-2-deoxy-beta-L-xylose; dTDP-4-amino-2,4-dideoxy-beta-L-xylose; dTDP-4-methylamino-2,4-dideoxy-beta-L-xylose; dTDP-4-ethylamino-3-O-methyl-2,4-dideoxy-L-threo-pentopyranose; dTDP-3-methyl-4-oxo-alpha-D-ribopyranose; dTDP-madurosamine

Modules complete in this genome:
dTDP-L-Rha biosynthesis, Glc-1P => dTDP-L-Rha (M00793)

Related pathways:
Amino sugar and nucleotide sugar metabolism; Streptomycin biosynthesis
